PWY0-1507, BIOTIN-BIOSYNTHESIS-PWY in Pseudomonas putida KT2440
Subsystem of Generated from BioCyc Pathway/Genome Database (SystemsBioinformatics/pub-data), a genome-scale metabolic model of Pseudomonas putida KT2440. It holds 5 reactions and 3 genes.

1. S-Adenosyl-L-methionine:8-amino-7-oxononanoate aminotransferase (DAPASYN-RXN), EC 2.6.1.62
   8-amino-7-oxononanoate + S-adenosyl-L-methionine <=> S-adenosyl-4-methylthio-2-oxobutanoate + 7,8-diaminopelargonate  (CCO-CYTOSOL)
   Genes: PP_4984
   Note: BIOCYC: DAPASYN-RXN

2. 7,8-Diaminononanoate:carbon-dioxide cyclo-ligase (DETHIOBIOTIN-SYN-RXN), EC 6.3.3.3
   7,8-diaminopelargonate + ATP + CO2 => dethiobiotin + phosphate + ADP + 3 H+  (CCO-CYTOSOL)
   Genes: PP_0366
   Note: BIOCYC: DETHIOBIOTIN-SYN-RXN

3. RXN-17472
   dethiobiotin + a sulfurated + S-adenosyl-L-methionine + 2 a reduced [2Fe-2S] ferredoxin + H+ => 9-mercaptodethiobiotin + an unsulfurated + L-methionine + 5'-deoxyadenosine + 2 an oxidized [2Fe-2S] ferredoxin  (CCO-CYTOSOL)
   Genes: PP_0362
   Note: BIOCYC: RXN-17472

4. RXN-17473
   9-mercaptodethiobiotin + S-adenosyl-L-methionine => biotin + L-methionine + 5'-deoxyadenosine + H+  (CCO-CYTOSOL)
   Genes: PP_0362
   Note: BIOCYC: RXN-17473

5. 2.8.1.6-RXN (_2.8.1.6-RXN)
   dethiobiotin + a sulfurated + 2 S-adenosyl-L-methionine + 2 a reduced [2Fe-2S] ferredoxin => biotin + an unsulfurated + 2 L-methionine + 2 5'-deoxyadenosine + 2 an oxidized [2Fe-2S] ferredoxin  (CCO-CYTOSOL)
   Genes: PP_0362
   Note: BIOCYC: 2.8.1.6-RXN